Amino Acid Metabolism in Clostridium acetobutylicum ATCC 824
Subsystem of Clostridium acetobutylicum ATCC 824 (jmcamza/biotech-strains-gems), a genome-scale metabolic model of Clostridium acetobutylicum ATCC 824. It holds 7 reactions and 7 genes.
The model file names no subsystems; reactions are grouped by the subsystem or pathway that their identifiers have in BiGG, VMH, KEGG or MetaCyc, so a group may be only a fragment of its pathway.

reaction | equation | compartment | EC | gene rule | PMID
Citramalate synthase | Acetyl-CoA + H2O + Pyruvate => Coenzyme A + H+ + Citramalate | cytosol | - | NP_349771.1 | -
Citramalate dehydratase | Citramalate <=> H2O + Citraconate | cytosol | - | - | -
3-methylmalate hydratase | H2O + Citraconate <=> D-erythro-3-Methylmalate | cytosol | 4.2.1.35 | - | -
3-methylmalate dehydrogenase | Nicotinamide adenine dinucleotide + D-erythro-3-Methylmalate => H+ + Nicotinamide adenine dinucleotide - reduced + 2-methyl-3-oxosuccinate | cytosol | 1.1.1 | NP_349768.1 | -
2-methyl-3-oxosuccinate decarboxylation | H+ + 2-methyl-3-oxosuccinate => 2-Oxobutanoate + CO2 | cytosol | 4.1.1.3 | none (spontaneous) | -
Pyridoxal-5-phosphate synthase | Glyceraldehyde 3-phosphate + L-Glutamine + Alpha-D-Ribose 5-phosphate => L-Glutamate + H+ + 3 H2O + Phosphate + Pyridoxal 5'-phosphate | cytosol | - | NP_347232.1 and NP_347233.1 | -
Ornithine transacetylase | N2-Acetyl-L-ornithine + L-Glutamate <=> N-Acetyl-L-glutamate + Ornithine | cytosol | 2.3.1.35 | NP_347650.1 or NP_349006.1 or NP_349621.1 | -